EMBL GEMs Paludibacter propionicigenes WB4: Arginine and proline metabolism
Organism: Paludibacter propionicigenes WB4
20 reactions and 16 genes.
The model file names no subsystems; reactions are grouped by the subsystem or pathway that their identifiers have in BiGG, VMH, KEGG or MetaCyc, so a group may be only a fragment of its pathway.

1. 4-aminobutyrate transaminase (ABTA), EC 2.6.1.19
   4-Aminobutanoate + 2-Oxoglutarate → L-Glutamate + Succinic semialdehyde  (cytosol)
   Genes: WP_013443758.1 or WP_013444008.1 or WP_013446082.1

2. N-acetylglutamate synthase (ACGS), EC 2.3.1.1
   Acetyl-CoA + L-Glutamate → N-Acetyl-L-glutamate + Coenzyme A + H+  (cytosol)
   Genes: WP_013444953.1

3. Acetylglutamate kinase (ACGK), EC 2.7.2.8
   N-Acetyl-L-glutamate + ATP → N-Acetyl-L-glutamyl 5-phosphate + ADP  (cytosol)
   Genes: WP_013445204.1

4. N-acetyl-g-glutamyl-phosphate reductase (AGPR), EC 1.2.1.38
   N-Acetyl-L-glutamate 5-semialdehyde + Nicotinamide adenine dinucleotide phosphate + Phosphate ⇌ N-Acetyl-L-glutamyl 5-phosphate + H+ + Nicotinamide adenine dinucleotide phosphate - reduced  (cytosol)
   Genes: WP_013445495.1

5. Acetylornithine transaminase (ACOTA), EC 2.6.1.11
   N2-Acetyl-L-ornithine + 2-Oxoglutarate ⇌ N-Acetyl-L-glutamate 5-semialdehyde + L-Glutamate  (cytosol)
   Genes: WP_013443758.1 or WP_013445685.1

6. Glutamate 5-kinase (GLU5K), EC 2.7.2.11
   ATP + L-Glutamate → ADP + L-Glutamate 5-phosphate  (cytosol)
   Genes: WP_013445212.1

7. Glutamate-5-semialdehyde dehydrogenase (G5SD), EC 1.2.1.41
   L-Glutamate 5-phosphate + H+ + Nicotinamide adenine dinucleotide phosphate - reduced → L-Glutamate 5-semialdehyde + Nicotinamide adenine dinucleotide phosphate + Phosphate  (cytosol)
   Genes: WP_013445211.1

8. L-glutamate 5-semialdehyde dehydratase (spontaneous) (G5SADs)
   L-Glutamate 5-semialdehyde → 1-Pyrroline-5-carboxylate + H+ + H2O  (cytosol)
   Genes: none (spontaneous)

9. 1-pyrroline-5-carboxylate dehydrogenase (P5CD), EC 1.5.1.12
   1-Pyrroline-5-carboxylate + 2 H2O + Nicotinamide adenine dinucleotide → L-Glutamate + H+ + Nicotinamide adenine dinucleotide - reduced  (cytosol)
   Genes: WP_013444519.1

10. Pyrroline-5-carboxylate reductase (P5CR), EC 1.5.1.2
   1-Pyrroline-5-carboxylate + 2 H+ + Nicotinamide adenine dinucleotide phosphate - reduced → Nicotinamide adenine dinucleotide phosphate + L-Proline  (cytosol)
   Genes: WP_041620886.1

11. Proline dehydrogenase (PROD2), EC 1.5.99.8
   Flavin adenine dinucleotide oxidized + L-Proline → 1-Pyrroline-5-carboxylate + Flavin adenine dinucleotide reduced + H+  (cytosol)
   Genes: WP_013444519.1

12. Pyrroline-5-carboxylate reductase(nadh) (P5CRx), EC 1.5.99.8
   1-Pyrroline-5-carboxylate + 2 H+ + Nicotinamide adenine dinucleotide - reduced → Nicotinamide adenine dinucleotide + L-Proline  (cytosol)
   Genes: WP_041620886.1

13. Glutamate 5 semialdehyde dehydrogenase (G5SD2), EC 1.2.1.41
   L-Glutamate 5-phosphate + H+ + Nicotinamide adenine dinucleotide - reduced → L-Glutamate 5-semialdehyde + Nicotinamide adenine dinucleotide + Phosphate  (cytosol)
   Genes: WP_013445211.1

14. Succinate-semialdehyde dehydrogenase (NADP) (SSALy), EC 1.2.1.79
   H2O + Nicotinamide adenine dinucleotide phosphate + Succinic semialdehyde → 2 H+ + Nicotinamide adenine dinucleotide phosphate - reduced + Succinate  (cytosol)

15. Aminopeptidase (pro-gly) (AMPTASEPG)
   H2O + L-Prolinylglycine → Glycine + L-Proline  (cytosol)
   Genes: WP_013445361.1

16. Argininosuccinate synthase (ARGSS), EC 6.3.4.5
   L-Aspartate + ATP + L-Citrulline → AMP + N(omega)-(L-Arginino)succinate + H+ + Diphosphate  (cytosol)
   Genes: WP_013445405.1

17. Argininosuccinate lyase (ARGSL), EC 4.3.2.1
   N(omega)-(L-Arginino)succinate ⇌ L-Arginine + Fumarate  (cytosol)
   Genes: WP_013445414.1

18. Arginine decarboxylase (ARGDC), EC 4.1.1.19
   L-Arginine + H+ → Agmatine + CO2  (cytosol)
   Genes: WP_013446348.1

19. Carbamoyl-phosphate synthase (glutamine-hydrolysing) (CBPS), EC 6.3.5.5
   2 ATP + L-Glutamine + H2O + Bicarbonate → 2 ADP + Carbamoyl phosphate + L-Glutamate + 2 H+ + Phosphate  (cytosol)
   Genes: WP_013444040.1

20. Ornithine transaminase (ORNTA), EC 2.6.1.13
   2-Oxoglutarate + Ornithine → L-Glutamate + L-Glutamate 5-semialdehyde  (cytosol)
   Genes: WP_013445685.1